Fructose and mannose metabolism in Morganella morganii SC01
Subsystem of AGORA2 Morganella morganii SC01, a genome-scale metabolic model of Morganella morganii SC01, version 2.01. It holds 16 reactions and 29 genes.
Reactions are grouped by the subsystem they have in other AGORA2 strains.

reaction | equation | compartment | EC | gene rule | PMID
ATP:D-allose 6-phosphotransferase | D-Allose + ATP ⇌ ADP + D-Allose 6-phosphate + H+ | cytoplasm | - | WP_004240198.1 | -
alpha-D-mannosyl-3-phosphoglycerate phosphohydrolase | 2-(alpha-D-Mannosyl)-3-phosphoglycerate + H2O ⇌ H+ + 2(alpha-D-Mannosyl)-D-glycerate + phosphate | cytoplasm | - | WP_004241639.1 | -
ATP:erythritol 4-phosphotransferase | ATP + Erythritol ⇌ ADP + D-Erythritol 4-phosphate | cytoplasm | - | WP_004240799.1 or C790_RS10605 | -
Fructose-2, 6-Bisphosphate 2-Phosphatase | beta-D-fructofuranose 2,6-bisphosphate(4-) + H2O → D-Fructose 6-phosphate + phosphate | cytoplasm | 3.1.3.46 | C790_RS08075 | -
ADP:D-fructose-6-phosphate 1-phosphotransferase | ADP + D-Fructose 6-phosphate ⇌ AMP + D-Fructose 1,6-bisphosphate + H+ | cytoplasm | - | WP_004239439.1 or C790_RS07525 or C790_RS13525 or WP_004236753.1 or C790_RS13070 or WP_004234852.1 or C790_RS03570 | -
Mannose-6-Phosphate Isomerase | D-Mannose 6-phosphate ⇌ D-Fructose 6-phosphate | cytoplasm | 5.3.1.8 | WP_004238381.1 or C790_RS02680 | -
sorbitol-6-phosphate dehydrogenase | NAD+ + D-Sorbitol 6-phosphate ⇌ D-Fructose 6-phosphate + H+ + NADH | cytoplasm | 1.1.1.140 | C790_RS16500 or C790_RS16500 | -
L-fuculose 1-phosphate aldolase | L-Fuculose 1-phosphate ⇌ Dihydroxyacetone phosphate + (S)-lactaldehyde | cytoplasm | 4.1.2.17 | C790_RS11555 | -
D-Fructose 1-Phosphate D-Glyceraldehyde-3-Phosphate-Lyase | D-Fructose 1-phosphate ⇌ Dihydroxyacetone phosphate + D-Glyceraldehyde | cytoplasm | 4.1.2.13 | C790_RS00685 or C790_RS13075 | -
Triokinase | ATP + D-Glyceraldehyde → ADP + Glyceraldehyde 3-phosphate + H+ | cytoplasm | 2.7.1.28 | C790_RS09070 or WP_004240568.1 | -
Fucokinase | ATP + L-fucose → ADP + L-Fucose 1-phosphate + H+ | cytoplasm | 2.7.1.52 | WP_036421215.1 or C790_RS09795 | -
Hexokinase (D-Mannose:ATP) | ATP + D-Mannose → ADP + H+ + D-Mannose 6-phosphate | cytoplasm | 2.7.1.1, 2.7.1.7 | - | -
salicylaldehyde:NAD+ oxidoreductase | H2O + NAD+ + Salicylaldehyde ⇌ 2 H+ + NADH + Salicylic acid, o-Hydroxybenzoic acid | cytoplasm | - | C790_RS07385 or WP_004235112.1 or WP_004240197.1 | -
xylose isomerase | D-glucose ⇌ D-Fructose | cytoplasm | 5.3.1.5 | C790_RS14965 or WP_004241529.1 | -
Hexokinase (D-Fructose:ATP) | ATP + D-Fructose → ADP + D-Fructose 6-phosphate + H+ | cytoplasm | 2.7.1.1, 2.7.1.4 | WP_004236409.1 | -
Ketohexokinase | ATP + D-Fructose → ADP + D-Fructose 1-phosphate + H+ | cytoplasm | 2.7.1.3 | C790_RS19700 | -